Macromolecule biosynthesis in Burkholderia cepacia (part 7 of 7)
Subsystem of Burkholderia_cepacia_R1808_SEED_model (yw595/SEED), a genome-scale metabolic model of Burkholderia cepacia. It holds 3 reactions and 120 genes.

reaction | equation | compartment | EC | gene rule | PMID
(continued) peg.6684) or (peg.6384 and peg.4025 and peg.6382 and peg.6383 and peg.3907 and peg.3738 and peg.4154 and peg.6685 and peg.4100 and peg.1379 and peg.5553 and peg.2571 and peg.6277 and peg.5551 and peg.4431 and peg.6260 and peg.6684) or (peg.6384 and peg.55 and peg.6382 and peg.6383 and peg.3907 and peg.3738 and peg.4154 and peg.6685 and peg.4100 and peg.1379 and peg.5553 and peg.2571 and peg.6277 and peg.5551 and peg.4431 and peg.6260 and peg.6684) or (peg.6384 and peg.4548 and peg.6382 and peg.6383 and peg.3907 and peg.3738 and peg.4154 and peg.6685 and peg.4100 and peg.1379 and peg.5553 and peg.2571 and peg.6277 and peg.5551 and peg.4431 and peg.6260 and peg.6684) or (peg.6384 and peg.5773 and peg.4575 and peg.6383 and peg.3907 and peg.3738 and peg.4154 and peg.6685 and peg.4100 and peg.1379 and peg.5553 and peg.2571 and peg.6277 and peg.5551 and peg.4431 and peg.6260 and peg.6684) or (peg.6384 and peg.4952 and peg.4575 and peg.6383 and peg.3907 and peg.3738 and peg.4154 and peg.6685 and peg.4100 and peg.1379 and peg.5553 and peg.2571 and peg.6277 and peg.5551 and peg.4431 and peg.6260 and peg.6684) or (peg.6384 and peg.4025 and peg.4575 and peg.6383 and peg.3907 and peg.3738 and peg.4154 and peg.6685 and peg.4100 and peg.1379 and peg.5553 and peg.2571 and peg.6277 and peg.5551 and peg.4431 and peg.6260 and peg.6684) or (peg.6384 and peg.55 and peg.4575 and peg.6383 and peg.3907 and peg.3738 and peg.4154 and peg.6685 and peg.4100 and peg.1379 and peg.5553 and peg.2571 and peg.6277 and peg.5551 and peg.4431 and peg.6260 and peg.6684) or (peg.6384 and peg.4548 and peg.4575 and peg.6383 and peg.3907 and peg.3738 and peg.4154 and peg.6685 and peg.4100 and peg.1379 and peg.5553 and peg.2571 and peg.6277 and peg.5551 and peg.4431 and peg.6260 and peg.6684) or (peg.6384 and peg.5773 and peg.6382 and peg.6383 and peg.3907 and peg.3738 and peg.4154 and peg.2091 and peg.4100 and peg.1379 and peg.5553 and peg.2571 and peg.1892 and peg.5551 and peg.4431 and peg.6260 and peg.6684) or (peg.6384 and peg.4952 and peg.6382 and peg.6383 and peg.3907 and peg.3738 and peg.4154 and peg.2091 and peg.4100 and peg.1379 and peg.5553 and peg.2571 and peg.1892 and peg.5551 and peg.4431 and peg.6260 and peg.6684) or (peg.6384 and peg.4025 and peg.6382 and peg.6383 and peg.3907 and peg.3738 and peg.4154 and peg.2091 and peg.4100 and peg.1379 and peg.5553 and peg.2571 and peg.1892 and peg.5551 and peg.4431 and peg.6260 and peg.6684) or (peg.6384 and peg.55 and peg.6382 and peg.6383 and peg.3907 and peg.3738 and peg.4154 and peg.2091 and peg.4100 and peg.1379 and peg.5553 and peg.2571 and peg.1892 and peg.5551 and peg.4431 and peg.6260 and peg.6684) or (peg.6384 and peg.4548 and peg.6382 and peg.6383 and peg.3907 and peg.3738 and peg.4154 and peg.2091 and peg.4100 and peg.1379 and peg.5553 and peg.2571 and peg.1892 and peg.5551 and peg.4431 and peg.6260 and peg.6684) or (peg.6384 and peg.5773 and peg.4575 and peg.6383 and peg.3907 and peg.3738 and peg.4154 and peg.2091 and peg.4100 and peg.1379 and peg.5553 and peg.2571 and peg.1892 and peg.5551 and peg.4431 and peg.6260 and peg.6684) or (peg.6384 and peg.4952 and peg.4575 and peg.6383 and peg.3907 and peg.3738 and peg.4154 and peg.2091 and peg.4100 and peg.1379 and peg.5553 and peg.2571 and peg.1892 and peg.5551 and peg.4431 and peg.6260 and peg.6684) or (peg.6384 and peg.4025 and peg.4575 and peg.6383 and peg.3907 and peg.3738 and peg.4154 and peg.2091 and peg.4100 and peg.1379 and peg.5553 and peg.2571 and peg.1892 and peg.5551 and peg.4431 and peg.6260 and peg.6684) or (peg.6384 and peg.55 and peg.4575 and peg.6383 and peg.3907 and peg.3738 and peg.4154 and peg.2091 and peg.4100 and peg.1379 and peg.5553 and peg.2571 and peg.1892 and peg.5551 and peg.4431 and peg.6260 and peg.6684) or (peg.6384 and peg.4548 and peg.4575 and peg.6383 and peg.3907 and peg.3738 and peg.4154 and peg.2091 and peg.4100 and peg.1379 and peg.5553 and peg.2571 and peg.1892 and peg.5551 and peg.4431 and peg.6260 and peg.6684) or (peg.6384 and peg.5773 and peg.6382 and peg.6383 and peg.3907 and peg.3738 and peg.4154 and peg.6685 and peg.4100 and peg.1379 and peg.5553 and peg.2571 and peg.1892 and peg.5551 and peg.4431 and peg.6260 and peg.6684) or (peg.6384 and peg.4952 and peg.6382 and peg.6383 and peg.3907 and peg.3738 and peg.4154 and peg.6685 and peg.4100 and peg.1379 and peg.5553 and peg.2571 and peg.1892 and peg.5551 and peg.4431 and peg.6260 and peg.6684) or (peg.6384 and peg.4025 and peg.6382 and peg.6383 and peg.3907 and peg.3738 and peg.4154 and peg.6685 and peg.4100 and peg.1379 and peg.5553 and peg.2571 and peg.1892 and peg.5551 and peg.4431 and peg.6260 and peg.6684) or (peg.6384 and peg.55 and peg.6382 and peg.6383 and peg.3907 and peg.3738 and peg.4154 and peg.6685 and peg.4100 and peg.1379 and peg.5553 and peg.2571 and peg.1892 and peg.5551 and peg.4431 and peg.6260 and peg.6684) or (peg.6384 and peg.4548 and peg.6382 and peg.6383 and peg.3907 and peg.3738 and peg.4154 and peg.6685 and peg.4100 and peg.1379 and peg.5553 and peg.2571 and peg.1892 and peg.5551 and peg.4431 and peg.6260 and peg.6684) or (peg.6384 and peg.5773 and peg.4575 and peg.6383 and peg.3907 and peg.3738 and peg.4154 and peg.6685 and peg.4100 and peg.1379 and peg.5553 and peg.2571 and peg.1892 and peg.5551 and peg.4431 and peg.6260 and peg.6684) or (peg.6384 and peg.4952 and peg.4575 and peg.6383 and peg.3907 and peg.3738 and peg.4154 and peg.6685 and peg.4100 and peg.1379 and peg.5553 and peg.2571 and peg.1892 and peg.5551 and peg.4431 and peg.6260 and peg.6684) or (peg.6384 and peg.4025 and peg.4575 and peg.6383 and peg.3907 and peg.3738 and peg.4154 and peg.6685 and peg.4100 and peg.1379 and peg.5553 and peg.2571 and peg.1892 and peg.5551 and peg.4431 and peg.6260 and peg.6684) or (peg.6384 and peg.55 and peg.4575 and peg.6383 and peg.3907 and peg.3738 and peg.4154 and peg.6685 and peg.4100 and peg.1379 and peg.5553 and peg.2571 and peg.1892 and peg.5551 and peg.4431 and peg.6260 and peg.6684) or (peg.6384 and peg.4548 and peg.4575 and peg.6383 and peg.3907 and peg.3738 and peg.4154 and peg.6685 and peg.4100 and peg.1379 and peg.5553 and peg.2571 and peg.1892 and peg.5551 and peg.4431 and peg.6260 and peg.6684) or (peg.6384 and peg.5773 and peg.6382 and peg.6383 and peg.3907 and peg.3738 and peg.4154 and peg.2091 and peg.4100 and peg.1379 and peg.5553 and peg.2571 and peg.6277 and peg.2300 and peg.4431 and peg.6260 and peg.6684) or (peg.6384 and peg.4952 and peg.6382 and peg.6383 and peg.3907 and peg.3738 and peg.4154 and peg.2091 and peg.4100 and peg.1379 and peg.5553 and peg.2571 and peg.6277 and peg.2300 and peg.4431 and peg.6260 and peg.6684) or (peg.6384 and peg.4025 and peg.6382 and peg.6383 and peg.3907 and peg.3738 and peg.4154 and peg.2091 and peg.4100 and peg.1379 and peg.5553 and peg.2571 and peg.6277 and peg.2300 and peg.4431 and peg.6260 and peg.6684) or (peg.6384 and peg.55 and peg.6382 and peg.6383 and peg.3907 and peg.3738 and peg.4154 and peg.2091 and peg.4100 and peg.1379 and peg.5553 and peg.2571 and peg.6277 and peg.2300 and peg.4431 and peg.6260 and peg.6684) or (peg.6384 and peg.4548 and peg.6382 and peg.6383 and peg.3907 and peg.3738 and peg.4154 and peg.2091 and peg.4100 and peg.1379 and peg.5553 and peg.2571 and peg.6277 and peg.2300 and peg.4431 and peg.6260 and peg.6684) or (peg.6384 and peg.5773 and peg.4575 and peg.6383 and peg.3907 and peg.3738 and peg.4154 and peg.2091 and peg.4100 and peg.1379 and peg.5553 and peg.2571 and peg.6277 and peg.2300 and peg.4431 and peg.6260 and peg.6684) or (peg.6384 and peg.4952 and peg.4575 and peg.6383 and peg.3907 and peg.3738 and peg.4154 and peg.2091 and peg.4100 and peg.1379 and peg.5553 and peg.2571 and peg.6277 and peg.2300 and peg.4431 and peg.6260 and peg.6684) or (peg.6384 and peg.4025 and peg.4575 and peg.6383 and peg.3907 and peg.3738 and peg.4154 and peg.2091 and peg.4100 and peg.1379 and peg.5553 and peg.2571 and peg.6277 and peg.2300 and peg.4431 and peg.6260 and peg.6684) or (peg.6384 and peg.55 and peg.4575 and peg.6383 and peg.3907 and peg.3738 and peg.4154 and peg.2091 and peg.4100 and peg.1379 and peg.5553 and peg.2571 and peg.6277 and peg.2300 and peg.4431 and peg.6260 and peg.6684) or (peg.6384 and peg.4548 and peg.4575 and peg.6383 and peg.3907 and peg.3738 and peg.4154 and peg.2091 and peg.4100 and peg.1379 and peg.5553 and peg.2571 and peg.6277 and peg.2300 and peg.4431 and peg.6260 and peg.6684) or (peg.6384 and peg.5773 and peg.6382 and peg.6383 and peg.3907 and peg.3738 and peg.4154 and peg.6685 and peg.4100 and peg.1379 and peg.5553 and peg.2571 and peg.6277 and peg.2300 and peg.4431 and peg.6260 and peg.6684) or (peg.6384 and peg.4952 and peg.6382 and peg.6383 and peg.3907 and peg.3738 and peg.4154 and peg.6685 and peg.4100 and peg.1379 and peg.5553 and peg.2571 and peg.6277 and peg.2300 and peg.4431 and peg.6260 and peg.6684) or (peg.6384 and peg.4025 and peg.6382 and peg.6383 and peg.3907 and peg.3738 and peg.4154 and peg.6685 and peg.4100 and peg.1379 and peg.5553 and peg.2571 and peg.6277 and peg.2300 and peg.4431 and peg.6260 and peg.6684) or (peg.6384 and peg.55 and peg.6382 and peg.6383 and peg.3907 and peg.3738 and peg.4154 and peg.6685 and peg.4100 and peg.1379 and peg.5553 and peg.2571 and peg.6277 and peg.2300 and peg.4431 and peg.6260 and peg.6684) or (peg.6384 and peg.4548 and peg.6382 and peg.6383 and peg.3907 and peg.3738 and peg.4154 and peg.6685 and peg.4100 and peg.1379 and peg.5553 and peg.2571 and peg.6277 and peg.2300 and peg.4431 and peg.6260 and peg.6684) or (peg.6384 and peg.5773 and peg.4575 and peg.6383 and peg.3907 and peg.3738 and peg.4154 and peg.6685 and peg.4100 and peg.1379 and peg.5553 and peg.2571 and peg.6277 and peg.2300 and peg.4431 and peg.6260 and peg.6684) or (peg.6384 and peg.4952 and peg.4575 and peg.6383 and peg.3907 and peg.3738 and peg.4154 and peg.6685 and peg.4100 and peg.1379 and peg.5553 and peg.2571 and peg.6277 and peg.2300 and peg.4431 and peg.6260 and peg.6684) or (peg.6384 and peg.4025 and peg.4575 and peg.6383 and peg.3907 and peg.3738 and peg.4154 and peg.6685 and peg.4100 and peg.1379 and peg.5553 and peg.2571 and peg.6277 and peg.2300 and peg.4431 and peg.6260 and peg.6684) or (peg.6384 and peg.55 and peg.4575 and peg.6383 and peg.3907 and peg.3738 and peg.4154 and peg.6685 and peg.4100 and peg.1379 and peg.5553 and peg.2571 and peg.6277 and peg.2300 and peg.4431 and peg.6260 and peg.6684) or (peg.6384 and peg.4548 and peg.4575 and peg.6383 and peg.3907 and peg.3738 and peg.4154 and peg.6685 and peg.4100 and peg.1379 and peg.5553 and peg.2571 and peg.6277 and peg.2300 and peg.4431 and peg.6260 and peg.6684) or (peg.6384 and peg.5773 and peg.6382 and peg.6383 and peg.3907 and peg.3738 and peg.4154 and peg.2091 and peg.4100 and peg.1379 and peg.5553 and peg.2571 and peg.1892 and peg.2300 and peg.4431 and peg.6260 and peg.6684) or (peg.6384 and peg.4952 and peg.6382 and peg.6383 and peg.3907 and peg.3738 and peg.4154 and peg.2091 and peg.4100 and peg.1379 and peg.5553 and peg.2571 and peg.1892 and peg.2300 and peg.4431 and peg.6260 and peg.6684) or (peg.6384 and peg.4025 and peg.6382 and peg.6383 and peg.3907 and peg.3738 and peg.4154 and peg.2091 and peg.4100 and peg.1379 and peg.5553 and peg.2571 and peg.1892 and peg.2300 and peg.4431 and peg.6260 and peg.6684) or (peg.6384 and peg.55 and peg.6382 and peg.6383 and peg.3907 and peg.3738 and peg.4154 and peg.2091 and peg.4100 and peg.1379 and peg.5553 and peg.2571 and peg.1892 and peg.2300 and peg.4431 and peg.6260 and peg.6684) or (peg.6384 and peg.4548 and peg.6382 and peg.6383 and peg.3907 and peg.3738 and peg.4154 and peg.2091 and peg.4100 and peg.1379 and peg.5553 and peg.2571 and peg.1892 and peg.2300 and peg.4431 and peg.6260 and peg.6684) or (peg.6384 and peg.5773 and peg.4575 and peg.6383 and peg.3907 and peg.3738 and peg.4154 and peg.2091 and peg.4100 and peg.1379 and peg.5553 and peg.2571 and peg.1892 and peg.2300 and peg.4431 and peg.6260 and peg.6684) or (peg.6384 and peg.4952 and peg.4575 and peg.6383 and peg.3907 and peg.3738 and peg.4154 and peg.2091 and peg.4100 and peg.1379 and peg.5553 and peg.2571 and peg.1892 and peg.2300 and peg.4431 and peg.6260 and peg.6684) or (peg.6384 and peg.4025 and peg.4575 and peg.6383 and peg.3907 and peg.3738 and peg.4154 and peg.2091 and peg.4100 and peg.1379 and peg.5553 and peg.2571 and peg.1892 and peg.2300 and peg.4431 and peg.6260 and peg.6684) or (peg.6384 and peg.55 and peg.4575 and peg.6383 and peg.3907 and peg.3738 and peg.4154 and peg.2091 and peg.4100 and peg.1379 and peg.5553 and peg.2571 and peg.1892 and peg.2300 and peg.4431 and peg.6260 and peg.6684) or (peg.6384 and peg.4548 and peg.4575 and peg.6383 and peg.3907 and peg.3738 and peg.4154 and peg.2091 and peg.4100 and peg.1379 and peg.5553 and peg.2571 and peg.1892 and peg.2300 and peg.4431 and peg.6260 and peg.6684) or (peg.6384 and peg.5773 and peg.6382 and peg.6383 and peg.3907 and peg.3738 and peg.4154 and peg.6685 and peg.4100 and peg.1379 and peg.5553 and peg.2571 and peg.1892 and peg.2300 and peg.4431 and peg.6260 and peg.6684) or (peg.6384 and peg.4952 and peg.6382 and peg.6383 and peg.3907 and peg.3738 and peg.4154 and peg.6685 and peg.4100 and peg.1379 and peg.5553 and peg.2571 and peg.1892 and peg.2300 and peg.4431 and peg.6260 and peg.6684) or (peg.6384 and peg.4025 and peg.6382 and peg.6383 and peg.3907 and peg.3738 and peg.4154 and peg.6685 and peg.4100 and peg.1379 and peg.5553 and peg.2571 and peg.1892 and peg.2300 and peg.4431 and peg.6260 and peg.6684) or (peg.6384 and peg.55 and peg.6382 and peg.6383 and peg.3907 and peg.3738 and peg.4154 and peg.6685 and peg.4100 and peg.1379 and peg.5553 and peg.2571 and peg.1892 and peg.2300 and peg.4431 and peg.6260 and peg.6684) or (peg.6384 and peg.4548 and peg.6382 and peg.6383 and peg.3907 and peg.3738 and peg.4154 and peg.6685 and peg.4100 and peg.1379 and peg.5553 and peg.2571 and peg.1892 and peg.2300 and peg.4431 and peg.6260 and peg.6684) or (peg.6384 and peg.5773 and peg.4575 and peg.6383 and peg.3907 and peg.3738 and peg.4154 and peg.6685 and peg.4100 and peg.1379 and peg.5553 and peg.2571 and peg.1892 and peg.2300 and peg.4431 and peg.6260 and peg.6684) or (peg.6384 and peg.4952 and peg.4575 and peg.6383 and peg.3907 and peg.3738 and peg.4154 and peg.6685 and peg.4100 and peg.1379 and peg.5553 and peg.2571 and peg.1892 and peg.2300 and peg.4431 and peg.6260 and peg.6684) or (peg.6384 and peg.4025 and peg.4575 and peg.6383 and peg.3907 and peg.3738 and peg.4154 and peg.6685 and peg.4100 and peg.1379 and peg.5553 and peg.2571 and peg.1892 and peg.2300 and peg.4431 and peg.6260 and peg.6684) or (peg.6384 and peg.55 and peg.4575 and peg.6383 and peg.3907 and peg.3738 and peg.4154 and peg.6685 and peg.4100 and peg.1379 and peg.5553 and peg.2571 and peg.1892 and peg.2300 and peg.4431 and peg.6260 and peg.6684) or (peg.6384 and peg.4548 and peg.4575 and peg.6383 and peg.3907 and peg.3738 and peg.4154 and peg.6685 and peg.4100 and peg.1379 and peg.5553 and peg.2571 and peg.1892 and peg.2300 and peg.4431 and peg.6260 and peg.6684) or (peg.6384 and peg.5773 and peg.6382 and peg.6383 and peg.3907 and peg.3738 and peg.4154 and peg.2091 and peg.4100 and peg.1379 and peg.5553 and peg.2571 and peg.6277 and peg.5551 and peg.231 and peg.6260 and peg.6684) or (peg.6384 and peg.4952 and peg.6382 and peg.6383 and peg.3907 and peg.3738 and peg.4154 and peg.2091 and peg.4100 and peg.1379 and peg.5553 and peg.2571 and peg.6277 and peg.5551 and peg.231 and peg.6260 and peg.6684) or (peg.6384 and peg.4025 and peg.6382 and peg.6383 and peg.3907 and peg.3738 and peg.4154 and peg.2091 and peg.4100 and peg.1379 and peg.5553 and peg.2571 and peg.6277 and peg.5551 and peg.231 and peg.6260 and peg.6684) or (peg.6384 and peg.55 and peg.6382 and peg.6383 and peg.3907 and peg.3738 and peg.4154 and peg.2091 and peg.4100 and peg.1379 and peg.5553 and peg.2571 and peg.6277 and peg.5551 and peg.231 and peg.6260 and peg.6684) or (peg.6384 and peg.4548 and peg.6382 and peg.6383 and peg.3907 and peg.3738 and peg.4154 and peg.2091 and peg.4100 and peg.1379 and peg.5553 and peg.2571 and peg.6277 and peg.5551 and peg.231 and peg.6260 and peg.6684) or (peg.6384 and peg.5773 and peg.4575 and peg.6383 and peg.3907 and peg.3738 and peg.4154 and peg.2091 and peg.4100 and peg.1379 and peg.5553 and peg.2571 and peg.6277 and peg.5551 and peg.231 and peg.6260 and peg.6684) or (peg.6384 and peg.4952 and peg.4575 and peg.6383 and peg.3907 and peg.3738 and peg.4154 and peg.2091 and peg.4100 and peg.1379 and peg.5553 and peg.2571 and peg.6277 and peg.5551 and peg.231 and peg.6260 and peg.6684) or (peg.6384 and peg.4025 and peg.4575 and peg.6383 and peg.3907 and peg.3738 and peg.4154 and peg.2091 and peg.4100 and peg.1379 and peg.5553 and peg.2571 and peg.6277 and peg.5551 and peg.231 and peg.6260 and peg.6684) or (peg.6384 and peg.55 and peg.4575 and peg.6383 and peg.3907 and peg.3738 and peg.4154 and peg.2091 and peg.4100 and peg.1379 and peg.5553 and peg.2571 and peg.6277 and peg.5551 and peg.231 and peg.6260 and peg.6684) or (peg.6384 and peg.4548 and peg.4575 and peg.6383 and peg.3907 and peg.3738 and peg.4154 and peg.2091 and peg.4100 and peg.1379 and peg.5553 and peg.2571 and peg.6277 and peg.5551 and peg.231 and peg.6260 and peg.6684) or (peg.6384 and peg.5773 and peg.6382 and peg.6383 and peg.3907 and peg.3738 and peg.4154 and peg.6685 and peg.4100 and peg.1379 and peg.5553 and peg.2571 and peg.6277 and peg.5551 and peg.231 and peg.6260 and peg.6684) or (peg.6384 and peg.4952 and peg.6382 and peg.6383 and peg.3907 and peg.3738 and peg.4154 and peg.6685 and peg.4100 and peg.1379 and peg.5553 and peg.2571 and peg.6277 and peg.5551 and peg.231 and peg.6260 and peg.6684) or (peg.6384 and peg.4025 and peg.6382 and peg.6383 and peg.3907 and peg.3738 and peg.4154 and peg.6685 and peg.4100 and peg.1379 and peg.5553 and peg.2571 and peg.6277 and peg.5551 and peg.231 and peg.6260 and peg.6684) or (peg.6384 and peg.55 and peg.6382 and peg.6383 and peg.3907 and peg.3738 and peg.4154 and peg.6685 and peg.4100 and peg.1379 and peg.5553 and peg.2571 and peg.6277 and peg.5551 and peg.231 and peg.6260 and peg.6684) or (peg.6384 and peg.4548 and peg.6382 and peg.6383 and peg.3907 and peg.3738 and peg.4154 and peg.6685 and peg.4100 and peg.1379 and peg.5553 and peg.2571 and peg.6277 and peg.5551 and peg.231 and peg.6260 and peg.6684) or (peg.6384 and peg.5773 and peg.4575 and peg.6383 and peg.3907 and peg.3738 and peg.4154 and peg.6685 and peg.4100 and peg.1379 and peg.5553 and peg.2571 and peg.6277 and peg.5551 and peg.231 and peg.6260 and peg.6684) or (peg.6384 and peg.4952 and peg.4575 and peg.6383 and peg.3907 and peg.3738 and peg.4154 and peg.6685 and peg.4100 and peg.1379 and peg.5553 and peg.2571 and peg.6277 and peg.5551 and peg.231 and peg.6260 and peg.6684) or (peg.6384 and peg.4025 and peg.4575 and peg.6383 and peg.3907 and peg.3738 and peg.4154 and peg.6685 and peg.4100 and peg.1379 and peg.5553 and peg.2571 and peg.6277 and peg.5551 and peg.231 and peg.6260 and peg.6684) or (peg.6384 and peg.55 and peg.4575 and peg.6383 and peg.3907 and peg.3738 and peg.4154 and peg.6685 and peg.4100 and peg.1379 and peg.5553 and peg.2571 and peg.6277 and peg.5551 and peg.231 and peg.6260 and peg.6684) or (peg.6384 and peg.4548 and peg.4575 and peg.6383 and peg.3907 and peg.3738 and peg.4154 and peg.6685 and peg.4100 and peg.1379 and peg.5553 and peg.2571 and peg.6277 and peg.5551 and peg.231 and peg.6260 and peg.6684) or (peg.6384 and peg.5773 and peg.6382 and peg.6383 and peg.3907 and peg.3738 and peg.4154 and peg.2091 and peg.4100 and peg.1379 and peg.5553 and peg.2571 and peg.1892 and peg.5551 and peg.231 and peg.6260 and peg.6684) or (peg.6384 and peg.4952 and peg.6382 and peg.6383 and peg.3907 and peg.3738 and peg.4154 and peg.2091 and peg.4100 and peg.1379 and peg.5553 and peg.2571 and peg.1892 and peg.5551 and peg.231 and peg.6260 and peg.6684) or (peg.6384 and peg.4025 and peg.6382 and peg.6383 and peg.3907 and peg.3738 and peg.4154 and peg.2091 and peg.4100 and peg.1379 and peg.5553 and peg.2571 and peg.1892 and peg.5551 and peg.231 and peg.6260 and peg.6684) or (peg.6384 and peg.55 and peg.6382 and peg.6383 and peg.3907 and peg.3738 and peg.4154 and peg.2091 and peg.4100 and peg.1379 and peg.5553 and peg.2571 and peg.1892 and peg.5551 and peg.231 and peg.6260 and peg.6684) or (peg.6384 and peg.4548 and peg.6382 and peg.6383 and peg.3907 and peg.3738 and peg.4154 and peg.2091 and peg.4100 and peg.1379 and peg.5553 and peg.2571 and peg.1892 and peg.5551 and peg.231 and peg.6260 and peg.6684) or (peg.6384 and peg.5773 and peg.4575 and peg.6383 and peg.3907 and peg.3738 and peg.4154 and peg.2091 and peg.4100 and peg.1379 and peg.5553 and peg.2571 and peg.1892 and peg.5551 and peg.231 and peg.6260 and peg.6684) or (peg.6384 and peg.4952 and peg.4575 and peg.6383 and peg.3907 and peg.3738 and peg.4154 and peg.2091 and peg.4100 and peg.1379 and peg.5553 and peg.2571 and peg.1892 and peg.5551 and peg.231 and peg.6260 and peg.6684) or (peg.6384 and peg.4025 and peg.4575 and peg.6383 and peg.3907 and peg.3738 and peg.4154 and peg.2091 and peg.4100 and peg.1379 and peg.5553 and peg.2571 and peg.1892 and peg.5551 and peg.231 and peg.6260 and peg.6684) or (peg.6384 and peg.55 and peg.4575 and peg.6383 and peg.3907 and peg.3738 and peg.4154 and peg.2091 and peg.4100 and peg.1379 and peg.5553 and peg.2571 and peg.1892 and peg.5551 and peg.231 and peg.6260 and peg.6684) or (peg.6384 and peg.4548 and peg.4575 and peg.6383 and peg.3907 and peg.3738 and peg.4154 and peg.2091 and peg.4100 and peg.1379 and peg.5553 and peg.2571 and peg.1892 and peg.5551 and peg.231 and peg.6260 and peg.6684) or (peg.6384 and peg.5773 and peg.6382 and peg.6383 and peg.3907 and peg.3738 and peg.4154 and peg.6685 and peg.4100 and peg.1379 and peg.5553 and peg.2571 and peg.1892 and peg.5551 and peg.231 and peg.6260 and peg.6684) or (peg.6384 and peg.4952 and peg.6382 and peg.6383 and peg.3907 and peg.3738 and peg.4154 and peg.6685 and peg.4100 and peg.1379 and peg.5553 and peg.2571 and peg.1892 and peg.5551 and peg.231 and peg.6260 and peg.6684) or (peg.6384 and peg.4025 and peg.6382 and peg.6383 and peg.3907 and peg.3738 and peg.4154 and peg.6685 and peg.4100 and peg.1379 and peg.5553 and peg.2571 and peg.1892 and peg.5551 and peg.231 and peg.6260 and peg.6684) or (peg.6384 and peg.55 and peg.6382 and peg.6383 and peg.3907 and peg.3738 and peg.4154 and peg.6685 and peg.4100 and peg.1379 and peg.5553 and peg.2571 and peg.1892 and peg.5551 and peg.231 and peg.6260 and peg.6684) or (peg.6384 and peg.4548 and peg.6382 and peg.6383 and peg.3907 and peg.3738 and peg.4154 and peg.6685 and peg.4100 and peg.1379 and peg.5553 and peg.2571 and peg.1892 and peg.5551 and peg.231 and peg.6260 and peg.6684) or (peg.6384 and peg.5773 and peg.4575 and peg.6383 and peg.3907 and peg.3738 and peg.4154 and peg.6685 and peg.4100 and peg.1379 and peg.5553 and peg.2571 and peg.1892 and peg.5551 and peg.231 and peg.6260 and peg.6684) or (peg.6384 and peg.4952 and peg.4575 and peg.6383 and peg.3907 and peg.3738 and peg.4154 and peg.6685 and peg.4100 and peg.1379 and peg.5553 and peg.2571 and peg.1892 and peg.5551 and peg.231 and peg.6260 and peg.6684) or (peg.6384 and peg.4025 and peg.4575 and peg.6383 and peg.3907 and peg.3738 and peg.4154 and peg.6685 and peg.4100 and peg.1379 and peg.5553 and peg.2571 and peg.1892 and peg.5551 and peg.231 and peg.6260 and peg.6684) or (peg.6384 and peg.55 and peg.4575 and peg.6383 and peg.3907 and peg.3738 and peg.4154 and peg.6685 and peg.4100 and peg.1379 and peg.5553 and peg.2571 and peg.1892 and peg.5551 and peg.231 and peg.6260 and peg.6684) or (peg.6384 and peg.4548 and peg.4575 and peg.6383 and peg.3907 and peg.3738 and peg.4154 and peg.6685 and peg.4100 and peg.1379 and peg.5553 and peg.2571 and peg.1892 and peg.5551 and peg.231 and peg.6260 and peg.6684) or (peg.6384 and peg.5773 and peg.6382 and peg.6383 and peg.3907 and peg.3738 and peg.4154 and peg.2091 and peg.4100 and peg.1379 and peg.5553 and peg.2571 and peg.6277 and peg.2300 and peg.231 and peg.6260 and peg.6684) or (peg.6384 and peg.4952 and peg.6382 and peg.6383 and peg.3907 and peg.3738 and peg.4154 and peg.2091 and peg.4100 and peg.1379 and peg.5553 and peg.2571 and peg.6277 and peg.2300 and peg.231 and peg.6260 and peg.6684) or (peg.6384 and peg.4025 and peg.6382 and peg.6383 and peg.3907 and peg.3738 and peg.4154 and peg.2091 and peg.4100 and peg.1379 and peg.5553 and peg.2571 and peg.6277 and peg.2300 and peg.231 and peg.6260 and peg.6684) or (peg.6384 and peg.55 and peg.6382 and peg.6383 and peg.3907 and peg.3738 and peg.4154 and peg.2091 and peg.4100 and peg.1379 and peg.5553 and peg.2571 and peg.6277 and peg.2300 and peg.231 and peg.6260 and peg.6684) or (peg.6384 and peg.4548 and peg.6382 and peg.6383 and peg.3907 and peg.3738 and peg.4154 and peg.2091 and peg.4100 and peg.1379 and peg.5553 and peg.2571 and peg.6277 and peg.2300 and peg.231 and peg.6260 and peg.6684) or (peg.6384 and peg.5773 and peg.4575 and peg.6383 and peg.3907 and peg.3738 and peg.4154 and peg.2091 and peg.4100 and peg.1379 and peg.5553 and peg.2571 and peg.6277 and peg.2300 and peg.231 and peg.6260 and peg.6684) or (peg.6384 and peg.4952 and peg.4575 and peg.6383 and peg.3907 and peg.3738 and peg.4154 and peg.2091 and peg.4100 and peg.1379 and peg.5553 and peg.2571 and peg.6277 and peg.2300 and peg.231 and peg.6260 and peg.6684) or (peg.6384 and peg.4025 and peg.4575 and peg.6383 and peg.3907 and peg.3738 and peg.4154 and peg.2091 and peg.4100 and peg.1379 and peg.5553 and peg.2571 and peg.6277 and peg.2300 and peg.231 and peg.6260 and peg.6684) or (peg.6384 and peg.55 and peg.4575 and peg.6383 and peg.3907 and peg.3738 and peg.4154 and peg.2091 and peg.4100 and peg.1379 and peg.5553 and peg.2571 and peg.6277 and peg.2300 and peg.231 and peg.6260 and peg.6684) or (peg.6384 and peg.4548 and peg.4575 and peg.6383 and peg.3907 and peg.3738 and peg.4154 and peg.2091 and peg.4100 and peg.1379 and peg.5553 and peg.2571 and peg.6277 and peg.2300 and peg.231 and peg.6260 and peg.6684) or (peg.6384 and peg.5773 and peg.6382 and peg.6383 and peg.3907 and peg.3738 and peg.4154 and peg.6685 and peg.4100 and peg.1379 and peg.5553 and peg.2571 and peg.6277 and peg.2300 and peg.231 and peg.6260 and peg.6684) or (peg.6384 and peg.4952 and peg.6382 and peg.6383 and peg.3907 and peg.3738 and peg.4154 and peg.6685 and peg.4100 and peg.1379 and peg.5553 and peg.2571 and peg.6277 and peg.2300 and peg.231 and peg.6260 and peg.6684) or (peg.6384 and peg.4025 and peg.6382 and peg.6383 and peg.3907 and peg.3738 and peg.4154 and peg.6685 and peg.4100 and peg.1379 and peg.5553 and peg.2571 and peg.6277 and peg.2300 and peg.231 and peg.6260 and peg.6684) or (peg.6384 and peg.55 and peg.6382 and peg.6383 and peg.3907 and peg.3738 and peg.4154 and peg.6685 and peg.4100 and peg.1379 and peg.5553 and peg.2571 and peg.6277 and peg.2300 and peg.231 and peg.6260 and peg.6684) or (peg.6384 and peg.4548 and peg.6382 and peg.6383 and peg.3907 and peg.3738 and peg.4154 and peg.6685 and peg.4100 and peg.1379 and peg.5553 and peg.2571 and peg.6277 and peg.2300 and peg.231 and peg.6260 and peg.6684) or (peg.6384 and peg.5773 and peg.4575 and peg.6383 and peg.3907 and peg.3738 and peg.4154 and peg.6685 and peg.4100 and peg.1379 and peg.5553 and peg.2571 and peg.6277 and peg.2300 and peg.231 and peg.6260 and peg.6684) or (peg.6384 and peg.4952 and peg.4575 and peg.6383 and peg.3907 and peg.3738 and peg.4154 and peg.6685 and peg.4100 and peg.1379 and peg.5553 and peg.2571 and peg.6277 and peg.2300 and peg.231 and peg.6260 and peg.6684) or (peg.6384 and peg.4025 and peg.4575 and peg.6383 and peg.3907 and peg.3738 and peg.4154 and peg.6685 and peg.4100 and peg.1379 and peg.5553 and peg.2571 and peg.6277 and peg.2300 and peg.231 and peg.6260 and peg.6684) or (peg.6384 and peg.55 and peg.4575 and peg.6383 and peg.3907 and peg.3738 and peg.4154 and peg.6685 and peg.4100 and peg.1379 and peg.5553 and peg.2571 and peg.6277 and peg.2300 and peg.231 and peg.6260 and peg.6684) or (peg.6384 and peg.4548 and peg.4575 and peg.6383 and peg.3907 and peg.3738 and peg.4154 and peg.6685 and peg.4100 and peg.1379 and peg.5553 and peg.2571 and peg.6277 and peg.2300 and peg.231 and peg.6260 and peg.6684) or (peg.6384 and peg.5773 and peg.6382 and peg.6383 and peg.3907 and peg.3738 and peg.4154 and peg.2091 and peg.4100 and peg.1379 and peg.5553 and peg.2571 and peg.1892 and peg.2300 and peg.231 and peg.6260 and peg.6684) or (peg.6384 and peg.4952 and peg.6382 and peg.6383 and peg.3907 and peg.3738 and peg.4154 and peg.2091 and peg.4100 and peg.1379 and peg.5553 and peg.2571 and peg.1892 and peg.2300 and peg.231 and peg.6260 and peg.6684) or (peg.6384 and peg.4025 and peg.6382 and peg.6383 and peg.3907 and peg.3738 and peg.4154 and peg.2091 and peg.4100 and peg.1379 and peg.5553 and peg.2571 and peg.1892 and peg.2300 and peg.231 and peg.6260 and peg.6684) or (peg.6384 and peg.55 and peg.6382 and peg.6383 and peg.3907 and peg.3738 and peg.4154 and peg.2091 and peg.4100 and peg.1379 and peg.5553 and peg.2571 and peg.1892 and peg.2300 and peg.231 and peg.6260 and peg.6684) or (peg.6384 and peg.4548 and peg.6382 and peg.6383 and peg.3907 and peg.3738 and peg.4154 and peg.2091 and peg.4100 and peg.1379 and peg.5553 and peg.2571 and peg.1892 and peg.2300 and peg.231 and peg.6260 and peg.6684) or (peg.6384 and peg.5773 and peg.4575 and peg.6383 and peg.3907 and peg.3738 and peg.4154 and peg.2091 and peg.4100 and peg.1379 and peg.5553 and peg.2571 and peg.1892 and peg.2300 and peg.231 and peg.6260 and peg.6684) or (peg.6384 and peg.4952 and peg.4575 and peg.6383 and peg.3907 and peg.3738 and peg.4154 and peg.2091 and peg.4100 and peg.1379 and peg.5553 and peg.2571 and peg.1892 and peg.2300 and peg.231 and peg.6260 and peg.6684) or (peg.6384 and peg.4025 and peg.4575 and peg.6383 and peg.3907 and peg.3738 and peg.4154 and peg.2091 and peg.4100 and
(continued) peg.1379 and peg.5553 and peg.2571 and peg.1892 and peg.2300 and peg.231 and peg.6260 and peg.6684) or (peg.6384 and peg.55 and peg.4575 and peg.6383 and peg.3907 and peg.3738 and peg.4154 and peg.2091 and peg.4100 and peg.1379 and peg.5553 and peg.2571 and peg.1892 and peg.2300 and peg.231 and peg.6260 and peg.6684) or (peg.6384 and peg.4548 and peg.4575 and peg.6383 and peg.3907 and peg.3738 and peg.4154 and peg.2091 and peg.4100 and peg.1379 and peg.5553 and peg.2571 and peg.1892 and peg.2300 and peg.231 and peg.6260 and peg.6684) or (peg.6384 and peg.5773 and peg.6382 and peg.6383 and peg.3907 and peg.3738 and peg.4154 and peg.6685 and peg.4100 and peg.1379 and peg.5553 and peg.2571 and peg.1892 and peg.2300 and peg.231 and peg.6260 and peg.6684) or (peg.6384 and peg.4952 and peg.6382 and peg.6383 and peg.3907 and peg.3738 and peg.4154 and peg.6685 and peg.4100 and peg.1379 and peg.5553 and peg.2571 and peg.1892 and peg.2300 and peg.231 and peg.6260 and peg.6684) or (peg.6384 and peg.4025 and peg.6382 and peg.6383 and peg.3907 and peg.3738 and peg.4154 and peg.6685 and peg.4100 and peg.1379 and peg.5553 and peg.2571 and peg.1892 and peg.2300 and peg.231 and peg.6260 and peg.6684) or (peg.6384 and peg.55 and peg.6382 and peg.6383 and peg.3907 and peg.3738 and peg.4154 and peg.6685 and peg.4100 and peg.1379 and peg.5553 and peg.2571 and peg.1892 and peg.2300 and peg.231 and peg.6260 and peg.6684) or (peg.6384 and peg.4548 and peg.6382 and peg.6383 and peg.3907 and peg.3738 and peg.4154 and peg.6685 and peg.4100 and peg.1379 and peg.5553 and peg.2571 and peg.1892 and peg.2300 and peg.231 and peg.6260 and peg.6684) or (peg.6384 and peg.5773 and peg.4575 and peg.6383 and peg.3907 and peg.3738 and peg.4154 and peg.6685 and peg.4100 and peg.1379 and peg.5553 and peg.2571 and peg.1892 and peg.2300 and peg.231 and peg.6260 and peg.6684) or (peg.6384 and peg.4952 and peg.4575 and peg.6383 and peg.3907 and peg.3738 and peg.4154 and peg.6685 and peg.4100 and peg.1379 and peg.5553 and peg.2571 and peg.1892 and peg.2300 and peg.231 and peg.6260 and peg.6684) or (peg.6384 and peg.4025 and peg.4575 and peg.6383 and peg.3907 and peg.3738 and peg.4154 and peg.6685 and peg.4100 and peg.1379 and peg.5553 and peg.2571 and peg.1892 and peg.2300 and peg.231 and peg.6260 and peg.6684) or (peg.6384 and peg.55 and peg.4575 and peg.6383 and peg.3907 and peg.3738 and peg.4154 and peg.6685 and peg.4100 and peg.1379 and peg.5553 and peg.2571 and peg.1892 and peg.2300 and peg.231 and peg.6260 and peg.6684) or (peg.6384 and peg.4548 and peg.4575 and peg.6383 and peg.3907 and peg.3738 and peg.4154 and peg.6685 and peg.4100 and peg.1379 and peg.5553 and peg.2571 and peg.1892 and peg.2300 and peg.231 and peg.6260 and peg.6684) | -
rxn13784: RNA transcription | -> RNA transcription | cytosol | - | peg.6276 and peg.6250 and peg.6249 and peg.3777 and peg.2540 and peg.4666 and peg.4097 and peg.1037 and peg.6186 and peg.5192 and peg.4045 | -